One subsystem of Generated from BioCyc Pathway/Genome Database (SystemsBioinformatics/pub-data), a genome-scale metabolic model of an organism or community that the file does not name: 3 reactions and 1 gene.

1. Catechol:oxygen 1,2-oxidoreductase(decyclizing), EC 1.13.11.1
   catechol + oxygen → cis,cis-muconate + 2 H+  (CCO-CYTOSOL)
   Note: BIOCYC: CATECHOL-12-DIOXYGENASE-RXN

2. 2,5-Dihydro-5-oxofuran-2-acetate lyase (decyclizing), EC 5.5.1.1
   cis,cis-muconate + H+ → (+)-muconolactone  (CCO-CYTOSOL)
   Note: BIOCYC: MUCONATE-CYCLOISOMERASE-RXN

3. 2-Oxo-2,5-dihydrofuran-5-acetate delta3-delat2-isomerase, EC 5.3.3.4
   (+)-muconolactone → (4,5-dihydro-5-oxofuran-2-yl)-acetate  (CCO-CYTOSOL)
   Genes: BP0223
   Note: BIOCYC: MUCONOLACTONE-DELTA-ISOMERASE-RXN

Subsystem: CATECHOL-ORTHO-CLEAVAGE-PWY, PWY-5431, PWY-5417